Cetobacterium_A_sp__NWS_MAG_00009__testmultiplegenomes_RAST_fbamodel_SEED_model (TheMEMOLab/SalmonMicrobialGenomeAtlas_SMGA): Alanine, aspartate and glutamate metabolism
Organism: an organism or community that the file does not name
4 reactions and 5 genes.
The model file names no subsystems; reactions are grouped by the subsystem or pathway that their identifiers have in BiGG, VMH, KEGG or MetaCyc, so a group may be only a fragment of its pathway.

- H2O + NAD + L-Alanine <-> NADH + NH3 + Pyruvate + H+ in the cytosol_0. L-Alanine:NAD+ oxidoreductase (deaminating) (EC 1.4.1.1), encoded by Cetobacterium_A_sp._NWS_MAG_00009__testmultiplegenomes.RAST.CDS.512.
- L-Aspartate <-> NH3 + Fumarate in the cytosol_0. L-Aspartate ammonia-lyase (EC 3.5.1.38, 4.3.1.1), encoded by Cetobacterium_A_sp._NWS_MAG_00009__testmultiplegenomes.RAST.CDS.859.
- H2O + L-Glutamine -> NH3 + L-Glutamate in the cytosol_0. L-Glutamine amidohydrolase (EC 3.5.1.2, 3.5.1.38, 6.3.5.4), encoded by (Cetobacterium_A_sp._NWS_MAG_00009__testmultiplegenomes.RAST.CDS.508 or Cetobacterium_A_sp._NWS_MAG_00009__testmultiplegenomes.RAST.CDS.507) or Cetobacterium_A_sp._NWS_MAG_00009__testmultiplegenomes.RAST.CDS.688.
- NAD + 2 L-Glutamate -> 2-Oxoglutarate + H+ + NADH + L-Glutamine in the cytosol_0. L-glutamate:NAD+ oxidoreductase (transaminating) (EC 1.4.1.14), encoded by unknown gene.